One subsystem of AGORA2 Acinetobacter pittii ANC 3678, a genome-scale metabolic model of Acinetobacter pittii ANC 3678, version 2.01: 29 reactions and 45 genes.

1. alcohol dehydrogenase (ethanol), EC 1.1.1.1, 1.1.1.71
   Ethanol + NAD+ <=> Acetaldehyde + H+ + NADH  (cytosol)
   Genes: (F930_RS14110 or F930_RS05870 or WP_002118084.1 or WP_001038512.1 or F930_RS14405 or WP_002126642.1 or F930_RS08620 or WP_000931664.1) or (WP_002118084.1 or WP_001038512.1 or F930_RS14405 or F930_RS14110 or F930_RS05870 or WP_000931664.1 or WP_002126642.1 or F930_RS08620)
   Rhea 25293; KEGG R00754; MetaNetX MNXR95725

2. Aldehyde Dehydrogenase (Acetaldehyde, NAD), EC 1.2.1.3, 1.2.1.5
   Acetaldehyde + H2O + NAD+ => Acetate + 2 H+ + NADH  (cytosol)
   Genes: F930_RS18930 or F930_RS12120 or F930_RS19795 or F930_RS14095 or F930_RS19125 or WP_005068628.1
   Rhea 25297; KEGG R00710; MetaNetX MNXR95749

3. Acetyl Coenzyme A Synthetase, EC 6.2.1.1
   Acetate + ATP + CoA => Acetyl-CoA + AMP + Diphosphate  (cytosol)
   Genes: F930_RS09295 or WP_005066839.1
   Rhea 23179; KEGG R00235; MetaNetX MNXR95413

4. pyruvate dehydrogenase (dihydrolipoamide) reversible, EC 2.3.1.12
   S-Acetyldihydrolipoamide + CoA <=> Acetyl-CoA + dihydrolipoamide  (cytosol)
   Genes: F930_RS09210 or F930_RS15975
   MetaNetX MNXR55828

5. pyruvate dehydrogenase (dihydrolipoamide dehydrogenase), EC 1.8.1.4
   dihydrolipoamide + NAD+ => H+ + lipoamide + NADH  (cytosol)
   Genes: F930_RS04615 or F930_RS05950 or F930_RS15970
   MetaNetX MNXR55548

6. Thiamin diphosphate carboxylase
   Acetaldehyde + Thiamine diphosphate <=> Hydroxy ethyl Thiamin diphosphate  (cytosol)
   Genes: F930_RS12130 or F930_RS12130
   MetaNetX MNXR73687

7. aldehyde dehydrogenase D glyceraldehyde NAD
   D-Glyceraldehyde + H2O + NAD+ => D-glycerate + 2 H+ + NADH  (cytosol)
   Genes: F930_RS19795 or F930_RS12120 or F930_RS19125 or WP_005068628.1 or F930_RS14095 or F930_RS18930

8. Enolase, EC 4.2.1.11
   D-Glycerate 2-phosphate <=> H2O + Phosphoenolpyruvate  (cytosol)
   Genes: 1217673.3.1878_3.peg
   Rhea 10167; KEGG R00658; MetaNetX MNXR97932

9. Pyruvate Kinase, EC 2.7.1.40
   ADP + H+ + Phosphoenolpyruvate => ATP + Pyruvate  (cytosol)
   Rhea 18160; KEGG R00200; MetaNetX MNXR103371

10. L-Lactate Dehydrogenase, EC 1.1.1.27
   L-lactate + NAD+ <=> H+ + NADH + Pyruvate  (cytosol)
   Genes: F930_RS22285 or F930_RS22285
   Rhea 23447; KEGG R00703; MetaNetX MNXR101040

11. phosphoenolpyruvate synthase, EC 2.7.9.2
   ATP + H2O + Pyruvate => AMP + 2 H+ + Phosphoenolpyruvate + phosphate  (cytosol)
   Genes: F930_RS13765 or WP_002119646.1 or WP_002117882.1
   MetaNetX MNXR4414

12. fructose-1-phosphate kinase, EC 2.7.1.56
   ATP + D-Fructose 1-phosphate => ADP + D-Fructose 1,6-bisphosphate + H+  (cytosol)
   Genes: unknown gene and (WP_005068955.1 or F930_RS14885)
   MetaNetX MNXR2301

13. Fructose-Bisphosphate Aldolase, EC 4.1.2.13
   D-Fructose 1,6-bisphosphate <=> Dihydroxyacetone phosphate + Glyceraldehyde 3-phosphate  (cytosol)
   Genes: 1217673.3.2172_5.peg
   Rhea 14732; KEGG R01068; MetaNetX MNXR99459

14. Triose-Phosphate Isomerase, EC 5.3.1.1
   Dihydroxyacetone phosphate <=> Glyceraldehyde 3-phosphate  (cytosol)
   Genes: 1217673.3.243_45.peg
   KEGG R01015; MetaNetX MNXR104918

15. Glyceraldehyde-3-Phosphate Dehydrogenase, EC 1.2.1.12, 1.2.1.59
   Glyceraldehyde 3-phosphate + NAD+ + phosphate <=> 3-Phospho-D-glyceroyl phosphate + H+ + NADH  (cytosol)
   Genes: 1217673.3.2596_11.peg or 1217673.3.399_13.peg
   Rhea 10303; KEGG R01061; MetaNetX MNXR100040

16. Diphosphoglyceromutase, EC 5.4.2.4
   3-Phospho-D-glyceroyl phosphate <=> 2,3-bisphosphonato-D-glycerate(5-) + H+  (cytosol)
   Genes: F930_RS22270 or F930_RS20200
   MetaNetX MNXR97765

17. D-Glyceraldehyde-3-phosphate:NADP+ oxidoreductase(phosphorylating), EC 1.2.1.13, 1.2.1.59
   Glyceraldehyde 3-phosphate + NADP+ + phosphate <=> 3-Phospho-D-glyceroyl phosphate + H+ + NADPH  (cytosol)
   Genes: 1217673.3.1224_15.peg or 1217673.3.399_13.peg
   MetaNetX MNXR50925

18. Phosphoglycerate Kinase, EC 2.7.2.3
   3-Phospho-D-glycerate + ATP <=> 3-Phospho-D-glyceroyl phosphate + ADP  (cytosol)
   Genes: 1217673.3.2174_30.peg
   Rhea 14804; KEGG R01512; MetaNetX MNXR102538

19. Fructose-Bisphosphatase, EC 3.1.3.11
   D-Fructose 1,6-bisphosphate + H2O => D-Fructose 6-phosphate + phosphate  (cytosol)
   Genes: 1217673.3.1164_8.peg
   MetaNetX MNXR99465

20. beta-D-Glucose 6-phosphate ketol-isomerase, EC 5.3.1.9
   beta-D-glucose 6-phosphate <=> D-Fructose 6-phosphate  (cytosol)
   Genes: WP_005071823.1 or F930_RS22265
   MetaNetX MNXR82946

21. Phosphofructokinase, EC 2.7.1.11
   ATP + D-Fructose 6-phosphate => ADP + D-Fructose 1,6-bisphosphate + H+  (cytosol)
   MetaNetX MNXR102507

22. Glucose-6-Phosphate Isomerase, EC 5.3.1.9
   D-Glucose 6-phosphate <=> D-Fructose 6-phosphate  (cytosol)
   Genes: 1217673.3.3322_27.peg
   MetaNetX MNXR102535

23. aldose 1-epimerase (glucose), reversible, EC 5.1.3.3
   beta D-glucose <=> D-glucose  (cytosol)
   Genes: F930_RS19755
   MetaNetX MNXR93728

24. Hexokinase (D-Glucose:ATP), EC 2.7.1.1, 2.7.1.2
   ATP + D-glucose => ADP + D-Glucose 6-phosphate + H+  (cytosol)
   Rhea 17828; KEGG R00299; MetaNetX MNXR100612

25. alpha-D-Glucose 6-phosphate ketol-isomerase, EC 5.3.1.9
   D-Glucose 6-phosphate <=> beta-D-glucose 6-phosphate  (cytosol)
   Genes: WP_005071823.1 or F930_RS22265
   MetaNetX MNXR69084

26. Phosphoglucomutase, EC 5.4.2.2, 5.4.2.5, 5.4.2.8
   D-Glucose 1-phosphate <=> D-Glucose 6-phosphate  (cytosol)
   KEGG R08639; MetaNetX MNXR102548

27. Phosphoenolpyruvate Carboxykinase (GTP), EC 4.1.1.32
   GTP + Oxaloacetate => CO2 + GDP + Phosphoenolpyruvate  (cytosol)
   Genes: 1217673.3.1049_21.peg
   MetaNetX MNXR69652

28. Phosphofructokinase, EC 2.7.1.11
   ATP + D-Tagatose 6-phosphate => ADP + H+ + D-Tagatose 1,6-biphosphate  (cytosol)
   Genes: (unknown gene and (F930_RS14885 or WP_005068955.1)) or WP_005070958.1
   MetaNetX MNXR4173

29. Phosphoglycerate Mutase, EC 5.4.2.1, 5.4.2.11, 5.4.2.12
   D-Glycerate 2-phosphate <=> 3-Phospho-D-glycerate  (cytosol)
   Genes: 1217673.3.147_34.peg
   Rhea 15904; KEGG R01518; MetaNetX MNXR102547

Subsystem: Glycolysis/gluconeogenesis